Carnitine shuttle (endoplasmic reticular) in Homo sapiens
Subsystem of blankName (saracardoso/Metabolic_Models), a genome-scale metabolic model of Homo sapiens. It holds 131 reactions and 7 genes.

1. MAR02780, EC 2.3.1.7
   CoA + O-acetylcarnitine => acetyl-CoA + L-carnitine  (endoplasmic reticulum)
   Genes: CRAT
   Evidence: PMID 14598172, 2351134, 6361812, 8132483 Closed in the default model.

2. MAR02783
   L-carnitine [cytosol] + malonyl-carnitin [endoplasmic reticulum] <=> L-carnitine [endoplasmic reticulum] + malonyl-carnitin [cytosol]
   Genes: SLC25A20 or SLC25A29
   Evidence: PMID 14598172, 18406340, 6361812, 8132483, 1735445, 1988962, 2351134, 2355017, 7892212

3. MAR02785, EC 2.3.1.7
   CoA + malonyl-carnitin <=> L-carnitine + malonyl-CoA  (endoplasmic reticulum)
   Genes: CRAT
   Evidence: PMID 1735445, 1988962, 2355017, 6361812, 7892212

4. MAR02787
   dodecanoylcarnitine [endoplasmic reticulum] + L-carnitine [cytosol] <=> dodecanoylcarnitine [cytosol] + L-carnitine [endoplasmic reticulum]
   Genes: SLC22A5

5. MAR02788, EC 2.3.1.7
   CoA + dodecanoylcarnitine <=> lauroyl-CoA + L-carnitine  (endoplasmic reticulum)
   Genes: CRAT

6. MAR02789
   L-carnitine [cytosol] + tridecanoylcarnitine [endoplasmic reticulum] <=> L-carnitine [endoplasmic reticulum] + tridecanoylcarnitine [cytosol]
   Genes: SLC22A5

7. MAR02790, EC 2.3.1.7
   CoA + tridecanoylcarnitine <=> L-carnitine + tridecanoyl-CoA  (endoplasmic reticulum)
   Genes: CRAT

8. MAR02791
   L-carnitine [cytosol] + tetradecanoylcarnitine [endoplasmic reticulum] <=> L-carnitine [endoplasmic reticulum] + tetradecanoylcarnitine [cytosol]
   Genes: SLC22A5

9. MAR02792, EC 2.3.1.7
   CoA + tetradecanoylcarnitine <=> L-carnitine + myristoyl-CoA  (endoplasmic reticulum)
   Genes: CRAT

10. MAR02793
   L-carnitine [cytosol] + tetradecenoylcarnitine(5) [endoplasmic reticulum] <=> L-carnitine [endoplasmic reticulum] + tetradecenoylcarnitine(5) [cytosol]
   Genes: SLC22A5

11. MAR02794, EC 2.3.1.7
   (9E)-tetradecenoyl-CoA + L-carnitine <=> CoA + tetradecenoylcarnitine(5)  (endoplasmic reticulum)
   Genes: CRAT

12. MAR02795
   L-carnitine [cytosol] + tetradecenoylcarnitine(7) [endoplasmic reticulum] <=> L-carnitine [endoplasmic reticulum] + tetradecenoylcarnitine(7) [cytosol]
   Genes: SLC22A5

13. MAR02796, EC 2.3.1.7
   (7Z)-tetradecenoyl-CoA + L-carnitine <=> CoA + tetradecenoylcarnitine(7)  (endoplasmic reticulum)
   Genes: CRAT

14. MAR02797
   L-carnitine [cytosol] + tetradecenoylcarnitine(9) [endoplasmic reticulum] <=> L-carnitine [endoplasmic reticulum] + tetradecenoylcarnitine(9) [cytosol]
   Genes: SLC22A5

15. MAR02798, EC 2.3.1.7
   5-tetradecenoyl-CoA + L-carnitine <=> CoA + tetradecenoylcarnitine(9)  (endoplasmic reticulum)
   Genes: CRAT

16. MAR02799
   L-carnitine [cytosol] + pentadecanoylcarnitine [endoplasmic reticulum] <=> L-carnitine [endoplasmic reticulum] + pentadecanoylcarnitine [cytosol]
   Genes: SLC22A5

17. MAR02800, EC 2.3.1.7
   CoA + pentadecanoylcarnitine <=> L-carnitine + pentadecanoyl-CoA  (endoplasmic reticulum)
   Genes: CRAT

18. MAR02801
   L-carnitine [cytosol] + L-palmitoylcarnitine [endoplasmic reticulum] <=> L-carnitine [endoplasmic reticulum] + L-palmitoylcarnitine [cytosol]
   Genes: SLC22A5
   Evidence: PMID 14598172, 18406340, 6361812, 8132483, 1735445, 1988962, 2351134, 2355017, 7892212, 9399886

19. MAR02803, EC 2.3.1.7
   CoA + L-palmitoylcarnitine <=> L-carnitine + palmitoyl-CoA  (endoplasmic reticulum)
   Genes: CRAT
   Evidence: PMID 1735445, 1988962, 2355017, 6361812, 7892212, 7711730

20. MAR02805
   hexadecenoylcarnitine(9) [endoplasmic reticulum] + L-carnitine [cytosol] <=> hexadecenoylcarnitine(9) [cytosol] + L-carnitine [endoplasmic reticulum]
   Genes: SLC22A5

21. MAR02806, EC 2.3.1.7
   7-hexadecenoyl-CoA + L-carnitine <=> CoA + hexadecenoylcarnitine(9)  (endoplasmic reticulum)
   Genes: CRAT

22. MAR02807
   L-carnitine [cytosol] + palmitoleoyl-carnitine [endoplasmic reticulum] <=> L-carnitine [endoplasmic reticulum] + palmitoleoyl-carnitine [cytosol]
   Genes: SLC22A5
   Evidence: PMID 14598172, 18406340, 6361812, 8132483, 1735445, 1988962, 2351134, 2355017, 7892212

23. MAR02809, EC 2.3.1.7
   CoA + palmitoleoyl-carnitine <=> L-carnitine + palmitoleoyl-CoA  (endoplasmic reticulum)
   Genes: CRAT
   Evidence: PMID 1735445, 1988962, 2355017, 6361812, 7892212

24. MAR02811
   heptadecanoylcarnitine [endoplasmic reticulum] + L-carnitine [cytosol] <=> heptadecanoylcarnitine [cytosol] + L-carnitine [endoplasmic reticulum]
   Genes: SLC22A5

25. MAR02812, EC 2.3.1.7
   CoA + heptadecanoylcarnitine <=> heptadecanoyl-CoA + L-carnitine  (endoplasmic reticulum)
   Genes: CRAT

26. MAR02813
   heptadecenoylcarnitine(7) [endoplasmic reticulum] + L-carnitine [cytosol] <=> heptadecenoylcarnitine(7) [cytosol] + L-carnitine [endoplasmic reticulum]
   Genes: SLC22A5

27. MAR02814, EC 2.3.1.7
   (10Z)-heptadecenoyl-CoA + L-carnitine <=> CoA + heptadecenoylcarnitine(7)  (endoplasmic reticulum)
   Genes: CRAT

28. MAR02815
   heptadecenoylcarnitine(8) [endoplasmic reticulum] + L-carnitine [cytosol] <=> heptadecenoylcarnitine(8) [cytosol] + L-carnitine [endoplasmic reticulum]
   Genes: SLC22A5

29. MAR02816, EC 2.3.1.7
   9-heptadecenoyl-CoA + L-carnitine <=> CoA + heptadecenoylcarnitine(8)  (endoplasmic reticulum)
   Genes: CRAT

30. MAR02817
   L-carnitine [cytosol] + stearoylcarnitine [endoplasmic reticulum] <=> L-carnitine [endoplasmic reticulum] + stearoylcarnitine [cytosol]
   Genes: SLC22A5

31. MAR02819, EC 2.3.1.7
   CoA + stearoylcarnitine <=> L-carnitine + stearoyl-CoA  (endoplasmic reticulum)
   Genes: CRAT

32. MAR02821
   L-carnitine [cytosol] + octadecenoylcarnitine(5) [endoplasmic reticulum] <=> L-carnitine [endoplasmic reticulum] + octadecenoylcarnitine(5) [cytosol]
   Genes: SLC22A5

33. MAR02822, EC 2.3.1.7
   (13Z)-octadecenoyl-CoA + L-carnitine <=> CoA + octadecenoylcarnitine(5)  (endoplasmic reticulum)
   Genes: CRAT

34. MAR02823
   L-carnitine [cytosol] + octadecenoylcarnitine(7) [endoplasmic reticulum] <=> L-carnitine [endoplasmic reticulum] + octadecenoylcarnitine(7) [cytosol]
   Genes: SLC22A5

35. MAR02824, EC 2.3.1.7
   CoA + octadecenoylcarnitine(7) <=> cis-vaccenoyl-CoA + L-carnitine  (endoplasmic reticulum)
   Genes: CRAT

36. MAR02825
   L-carnitine [endoplasmic reticulum] + L-oleoylcarnitine [cytosol] => L-carnitine [cytosol] + L-oleoylcarnitine [endoplasmic reticulum]
   Genes: SLC22A5
   Evidence: PMID 14598172, 18406340, 6361812, 8132483, 1735445, 1988962, 2351134, 2355017, 7892212

37. MAR02778
   L-carnitine [cytosol] + O-acetylcarnitine [endoplasmic reticulum] => L-carnitine [endoplasmic reticulum] + O-acetylcarnitine [cytosol]
   Genes: SLC22A5
   Evidence: PMID 14598172, 18406340, 6361812, 8132483, 1735445, 1988962, 2351134, 2355017, 7892212 Closed in the default model.

38. MAR02827, EC 2.3.1.7
   CoA + L-oleoylcarnitine <=> L-carnitine + oleoyl-CoA  (endoplasmic reticulum)
   Genes: CRAT
   Evidence: PMID 1735445, 1988962, 2355017, 6361812, 7892212

39. MAR02829
   (9E)-octadecenoylcarnitine [cytosol] + L-carnitine [endoplasmic reticulum] => (9E)-octadecenoylcarnitine [endoplasmic reticulum] + L-carnitine [cytosol]
   Genes: SLC22A5

40. MAR02830, EC 2.3.1.7
   (9E)-octadecenoylcarnitine + CoA => (9E)-octadecenoyl-CoA + L-carnitine  (endoplasmic reticulum)
   Genes: CRAT

41. MAR02831
   L-carnitine [cytosol] + octadecenoylcarnitine(11) [endoplasmic reticulum] <=> L-carnitine [endoplasmic reticulum] + octadecenoylcarnitine(11) [cytosol]
   Genes: SLC22A5

42. MAR02832, EC 2.3.1.7
   (7Z)-octadecenoyl-CoA + L-carnitine <=> CoA + octadecenoylcarnitine(11)  (endoplasmic reticulum)
   Genes: CRAT

43. MAR02833
   (6Z,9Z)-octadecadienoylcarnitine [cytosol] + L-carnitine [endoplasmic reticulum] => (6Z,9Z)-octadecadienoylcarnitine [endoplasmic reticulum] + L-carnitine [cytosol]
   Genes: SLC22A5

44. MAR02834, EC 2.3.1.7
   (6Z,9Z)-octadecadienoylcarnitine + CoA => (6Z,9Z)-octadecadienoyl-CoA + L-carnitine  (endoplasmic reticulum)
   Genes: CRAT

45. MAR02835
   L-carnitine [cytosol] + nonadecanoylcarnitine [endoplasmic reticulum] <=> L-carnitine [endoplasmic reticulum] + nonadecanoylcarnitine [cytosol]
   Genes: SLC22A5

46. MAR02836, EC 2.3.1.7
   CoA + nonadecanoylcarnitine <=> L-carnitine + nonadecanoyl-CoA  (endoplasmic reticulum)
   Genes: CRAT

47. MAR02837
   eicosanoylcarnitine [endoplasmic reticulum] + L-carnitine [cytosol] <=> eicosanoylcarnitine [cytosol] + L-carnitine [endoplasmic reticulum]
   Genes: SLC22A5

48. MAR02838, EC 2.3.1.7
   CoA + eicosanoylcarnitine <=> eicosanoyl-CoA + L-carnitine  (endoplasmic reticulum)
   Genes: CRAT

49. MAR02839
   eicosenoylcarnitine(9) [endoplasmic reticulum] + L-carnitine [cytosol] <=> eicosenoylcarnitine(9) [cytosol] + L-carnitine [endoplasmic reticulum]
   Genes: SLC22A5

50. MAR02840, EC 2.3.1.7
   (11Z)-eicosenoyl-CoA + L-carnitine <=> CoA + eicosenoylcarnitine(9)  (endoplasmic reticulum)
   Genes: CRAT

51. MAR02841
   eicosenoylcarnitine(11) [endoplasmic reticulum] + L-carnitine [cytosol] <=> eicosenoylcarnitine(11) [cytosol] + L-carnitine [endoplasmic reticulum]
   Genes: SLC22A5

52. MAR02842, EC 2.3.1.7
   9-eicosenoyl-CoA + L-carnitine <=> CoA + eicosenoylcarnitine(11)  (endoplasmic reticulum)
   Genes: CRAT

53. MAR02843
   eicosenoylcarnitine(7) [endoplasmic reticulum] + L-carnitine [cytosol] <=> eicosenoylcarnitine(7) [cytosol] + L-carnitine [endoplasmic reticulum]
   Genes: SLC22A5

54. MAR02844, EC 2.3.1.7
   (13Z)-eicosenoyl-CoA + L-carnitine <=> CoA + eicosenoylcarnitine(7)  (endoplasmic reticulum)
   Genes: CRAT

55. MAR02845
   (8Z,11Z)-eicosadienoylcarnitine [cytosol] + L-carnitine [endoplasmic reticulum] <=> (8Z,11Z)-eicosadienoylcarnitine [endoplasmic reticulum] + L-carnitine [cytosol]
   Genes: SLC22A5

56. MAR02846, EC 2.3.1.7
   (8Z,11Z)-eicosadienoyl-CoA + L-carnitine <=> (8Z,11Z)-eicosadienoylcarnitine + CoA  (endoplasmic reticulum)
   Genes: CRAT

57. MAR02847
   (5Z,8Z,11Z)-eicosatrienoylcarnitine [cytosol] + L-carnitine [endoplasmic reticulum] <=> (5Z,8Z,11Z)-eicosatrienoylcarnitine [endoplasmic reticulum] + L-carnitine [cytosol]
   Genes: SLC22A5

58. MAR02848, EC 2.3.1.7
   (5Z,8Z,11Z)-eicosatrienoyl-CoA + L-carnitine <=> (5Z,8Z,11Z)-eicosatrienoylcarnitine + CoA  (endoplasmic reticulum)
   Genes: CRAT

59. MAR02849
   heneicosanoylcarnitine [endoplasmic reticulum] + L-carnitine [cytosol] <=> heneicosanoylcarnitine [cytosol] + L-carnitine [endoplasmic reticulum]
   Genes: SLC22A5

60. MAR02850, EC 2.3.1.7
   CoA + heneicosanoylcarnitine <=> heneicosanoyl-CoA + L-carnitine  (endoplasmic reticulum)
   Genes: CRAT

61. MAR02853
   docosenoylcarnitine [endoplasmic reticulum] + L-carnitine [cytosol] <=> docosenoylcarnitine [cytosol] + L-carnitine [endoplasmic reticulum]
   Genes: SLC22A5

62. MAR02854, EC 2.3.1.7
   (13Z)-docosenoyl-CoA + L-carnitine <=> CoA + docosenoylcarnitine  (endoplasmic reticulum)
   Genes: CRAT

63. MAR02855
   docosenoylcarnitine(11) [endoplasmic reticulum] + L-carnitine [cytosol] <=> docosenoylcarnitine(11) [cytosol] + L-carnitine [endoplasmic reticulum]
   Genes: SLC22A5

64. MAR02856, EC 2.3.1.7
   (11Z)-docosenoyl-CoA + L-carnitine <=> CoA + docosenoylcarnitine(11)  (endoplasmic reticulum)
   Genes: CRAT

65. MAR02857
   L-carnitine [cytosol] + octadecatrienoylcarnitine [endoplasmic reticulum] <=> L-carnitine [endoplasmic reticulum] + octadecatrienoylcarnitine [cytosol]
   Genes: SLC22A5

66. MAR02859, EC 2.3.1.7
   CoA + octadecatrienoylcarnitine <=> L-carnitine + linolenoyl-CoA  (endoplasmic reticulum)
   Genes: CRAT

67. MAR02861
   (6Z,9Z,12Z,15Z)-octadecatetraenoylcarnitine [cytosol] + L-carnitine [endoplasmic reticulum] <=> (6Z,9Z,12Z,15Z)-octadecatetraenoylcarnitine [endoplasmic reticulum] + L-carnitine [cytosol]
   Genes: SLC22A5

68. MAR02862, EC 2.3.1.7
   (6Z,9Z,12Z,15Z)-octadecatetraenoyl-CoA + L-carnitine <=> (6Z,9Z,12Z,15Z)-octadecatetraenoylcarnitine + CoA  (endoplasmic reticulum)
   Genes: CRAT

69. MAR02851
   docosanoylcarnitine [endoplasmic reticulum] + L-carnitine [cytosol] => docosanoylcarnitine [cytosol] + L-carnitine [endoplasmic reticulum]
   Genes: SLC22A5 Closed in the default model.

70. MAR02863
   (8Z,11Z,14Z,17Z)-eicosatetraenoylcarnitine [cytosol] + L-carnitine [endoplasmic reticulum] <=> (8Z,11Z,14Z,17Z)-eicosatetraenoylcarnitine [endoplasmic reticulum] + L-carnitine [cytosol]
   Genes: SLC22A5

71. MAR02864, EC 2.3.1.7
   (8Z,11Z,14Z,17Z)-eicosatetraenoyl-CoA + L-carnitine <=> (8Z,11Z,14Z,17Z)-eicosatetraenoylcarnitine + CoA  (endoplasmic reticulum)
   Genes: CRAT

72. MAR02865
   (5Z,8Z,11Z,14Z,17Z)-eicosapentaenoylcarnitine [cytosol] + L-carnitine [endoplasmic reticulum] <=> (5Z,8Z,11Z,14Z,17Z)-eicosapentaenoylcarnitine [endoplasmic reticulum] + L-carnitine [cytosol]
   Genes: SLC22A5

73. MAR02866, EC 2.3.1.7
   (5Z,8Z,11Z,14Z,17Z)-eicosapentaenoyl-CoA + L-carnitine <=> (5Z,8Z,11Z,14Z,17Z)-eicosapentaenoylcarnitine + CoA  (endoplasmic reticulum)
   Genes: CRAT

74. MAR02867
   (7Z,10Z,13Z,16Z,19Z)-docosapentaenoylcarnitine [cytosol] + L-carnitine [endoplasmic reticulum] <=> (7Z,10Z,13Z,16Z,19Z)-docosapentaenoylcarnitine [endoplasmic reticulum] + L-carnitine [cytosol]
   Genes: SLC22A5

75. MAR02868, EC 2.3.1.7
   (7Z,10Z,13Z,16Z,19Z)-docosapentaenoyl-CoA + L-carnitine <=> (7Z,10Z,13Z,16Z,19Z)-docosapentaenoylcarnitine + CoA  (endoplasmic reticulum)
   Genes: CRAT

76. MAR02869
   docosahexaenoylcarnitine [endoplasmic reticulum] + L-carnitine [cytosol] <=> docosahexaenoylcarnitine [cytosol] + L-carnitine [endoplasmic reticulum]
   Genes: SLC22A5

77. MAR02870, EC 2.3.1.7
   (4Z,7Z,10Z,13Z,16Z,19Z)-docosahexaenoyl-CoA + L-carnitine <=> CoA + docosahexaenoylcarnitine  (endoplasmic reticulum)
   Genes: CRAT

78. MAR02871
   (11Z,14Z,17Z)-eicosatrienoylcarnitine [cytosol] + L-carnitine [endoplasmic reticulum] <=> (11Z,14Z,17Z)-eicosatrienoylcarnitine [endoplasmic reticulum] + L-carnitine [cytosol]
   Genes: SLC22A5

79. MAR02872, EC 2.3.1.7
   (11Z,14Z,17Z)-eicosatrienoyl-CoA + L-carnitine <=> (11Z,14Z,17Z)-eicosatrienoylcarnitine + CoA  (endoplasmic reticulum)
   Genes: CRAT

80. MAR02873
   13,16,19-docosatrienoylcarnitine [cytosol] + L-carnitine [endoplasmic reticulum] <=> 13,16,19-docosatrienoylcarnitine [endoplasmic reticulum] + L-carnitine [cytosol]
   Genes: SLC22A5

81. MAR02874, EC 2.3.1.7
   13,16,19-docosatrienoyl-CoA + L-carnitine <=> 13,16,19-docosatrienoylcarnitine + CoA  (endoplasmic reticulum)
   Genes: CRAT

82. MAR02875
   10,13,16,19-docosatetraenoylcarnitine [cytosol] + L-carnitine [endoplasmic reticulum] <=> 10,13,16,19-docosatetraenoylcarnitine [endoplasmic reticulum] + L-carnitine [cytosol]
   Genes: SLC22A5

83. MAR02876, EC 2.3.1.7
   10,13,16,19-docosatetraenoyl-CoA + L-carnitine <=> 10,13,16,19-docosatetraenoylcarnitine + CoA  (endoplasmic reticulum)
   Genes: CRAT

84. MAR02878
   12,15,18,21-tetracosatetraenoylcarnitine [cytosol] + L-carnitine [endoplasmic reticulum] <=> 12,15,18,21-tetracosatetraenoylcarnitine [endoplasmic reticulum] + L-carnitine [cytosol]
   Genes: SLC22A5

85. MAR02879, EC 2.3.1.7
   12,15,18,21-tetracosatetraenoyl-CoA + L-carnitine <=> 12,15,18,21-tetracosatetraenoylcarnitine + CoA  (endoplasmic reticulum)
   Genes: CRAT

86. MAR02880
   L-carnitine [cytosol] + linoleic-carnitine [endoplasmic reticulum] <=> L-carnitine [endoplasmic reticulum] + linoleic-carnitine [cytosol]
   Genes: SLC22A5

87. MAR02882, EC 2.3.1.7
   CoA + linoleic-carnitine <=> L-carnitine + linoleoyl-CoA  (endoplasmic reticulum)
   Genes: CRAT

88. MAR02892
   arachidonyl-carnitine [endoplasmic reticulum] + L-carnitine [cytosol] <=> arachidonyl-carnitine [cytosol] + L-carnitine [endoplasmic reticulum]
   Genes: SLC22A5

89. MAR02894, EC 2.3.1.7
   arachidonyl-carnitine + CoA <=> arachidonyl-CoA + L-carnitine  (endoplasmic reticulum)
   Genes: CRAT

90. MAR02896
   L-carnitine [cytosol] + ocosatetraenoylcarnitine [endoplasmic reticulum] <=> L-carnitine [endoplasmic reticulum] + ocosatetraenoylcarnitine [cytosol]
   Genes: SLC22A5

91. MAR02897, EC 2.3.1.7
   (7Z,10Z,13Z,16Z)-docosatetraenoyl-CoA + L-carnitine <=> CoA + ocosatetraenoylcarnitine  (endoplasmic reticulum)
   Genes: CRAT

92. MAR02898
   (4Z,7Z,10Z,13Z,16Z)-docosapentaenoylcarnitine [cytosol] + L-carnitine [endoplasmic reticulum] <=> (4Z,7Z,10Z,13Z,16Z)-docosapentaenoylcarnitine [endoplasmic reticulum] + L-carnitine [cytosol]
   Genes: SLC22A5

93. MAR02899, EC 2.3.1.7
   (4Z,7Z,10Z,13Z,16Z)-docosapentaenoyl-CoA + L-carnitine <=> (4Z,7Z,10Z,13Z,16Z)-docosapentaenoylcarnitine + CoA  (endoplasmic reticulum)
   Genes: CRAT

94. MAR02884
   gamma-linolenoylcarnitine [endoplasmic reticulum] + L-carnitine [cytosol] => gamma-linolenoylcarnitine [cytosol] + L-carnitine [endoplasmic reticulum]
   Genes: SLC22A5 Closed in the default model.

95. MAR02900
   eicosadienoylcarnitine [endoplasmic reticulum] + L-carnitine [cytosol] <=> eicosadienoylcarnitine [cytosol] + L-carnitine [endoplasmic reticulum]
   Genes: SLC22A5

96. MAR02901, EC 2.3.1.7
   (11Z,14Z)-eicosadienoyl-CoA + L-carnitine <=> CoA + eicosadienoylcarnitine  (endoplasmic reticulum)
   Genes: CRAT

97. MAR02902
   (13Z,16Z)-docosadienoylcarnitine [cytosol] + L-carnitine [endoplasmic reticulum] <=> (13Z,16Z)-docosadienoylcarnitine [endoplasmic reticulum] + L-carnitine [cytosol]
   Genes: SLC22A5

98. MAR02903, EC 2.3.1.7
   (13Z,16Z)-docosadienoyl-CoA + L-carnitine <=> (13Z,16Z)-docosadienoylcarnitine + CoA + H+  (endoplasmic reticulum)
   Genes: CRAT

99. MAR02888
   eicosatrienoylcarnitine [endoplasmic reticulum] + L-carnitine [cytosol] => eicosatrienoylcarnitine [cytosol] + L-carnitine [endoplasmic reticulum]
   Genes: SLC22A5 Closed in the default model.

100. MAR02904
   10,13,16-docosatrienoylcarnitine [cytosol] + L-carnitine [endoplasmic reticulum] <=> 10,13,16-docosatrienoylcarnitine [endoplasmic reticulum] + L-carnitine [cytosol]
   Genes: SLC22A5

101. MAR02905, EC 2.3.1.7
   10,13,16-docosatrienoyl-CoA + L-carnitine <=> 10,13,16-docosatrienoylcarnitine + CoA  (endoplasmic reticulum)
   Genes: CRAT

102. MAR02906, EC 2.3.1.21
   CoA + tricosanoylcarnitine <=> L-carnitine + tricosanoyl-CoA  (cytosol)
   Genes: CPT1A or CPT1C or CPT1B

103. MAR02907
   L-carnitine [cytosol] + tricosanoylcarnitine [endoplasmic reticulum] <=> L-carnitine [endoplasmic reticulum] + tricosanoylcarnitine [cytosol]
   Genes: SLC22A5

104. MAR02908, EC 2.3.1.7
   CoA + tricosanoylcarnitine <=> L-carnitine + tricosanoyl-CoA  (endoplasmic reticulum)
   Genes: CRAT

105. MAR02910
   L-carnitine [cytosol] + tetracosanoylcarnitine [endoplasmic reticulum] <=> L-carnitine [endoplasmic reticulum] + tetracosanoylcarnitine [cytosol]
   Genes: SLC22A5

106. MAR02911, EC 2.3.1.7
   CoA + tetracosanoylcarnitine <=> L-carnitine + tetracosanoyl-CoA  (endoplasmic reticulum)
   Genes: CRAT

107. MAR02913
   (15Z)-tetracosenoylcarnitine [cytosol] + L-carnitine [endoplasmic reticulum] <=> (15Z)-tetracosenoylcarnitine [endoplasmic reticulum] + L-carnitine [cytosol]
   Genes: SLC22A5

108. MAR02914, EC 2.3.1.7
   (15Z)-tetracosenoyl-CoA + L-carnitine <=> (15Z)-tetracosenoylcarnitine + CoA  (endoplasmic reticulum)
   Genes: CRAT

109. MAR02909, EC 2.3.1.21
   CoA + tetracosanoylcarnitine <=> L-carnitine + tetracosanoyl-CoA  (cytosol)
   Genes: CPT1A or CPT1C or CPT1B

110. MAR02912, EC 2.3.1.21
   (15Z)-tetracosenoyl-CoA + L-carnitine <=> (15Z)-tetracosenoylcarnitine + CoA  (cytosol)
   Genes: CPT1A or CPT1C or CPT1B

111. MAR02915, EC 2.3.1.21
   CoA + hexacosanoylcarnitine <=> hexacosanoyl-CoA + L-carnitine  (cytosol)
   Genes: CPT1A or CPT1C or CPT1B

112. MAR02916
   hexacosanoylcarnitine [endoplasmic reticulum] + L-carnitine [cytosol] <=> hexacosanoylcarnitine [cytosol] + L-carnitine [endoplasmic reticulum]
   Genes: SLC22A5

113. MAR02917, EC 2.3.1.7
   CoA + hexacosanoylcarnitine <=> hexacosanoyl-CoA + L-carnitine  (endoplasmic reticulum)
   Genes: CRAT

114. MAR02919
   hexacosenoylcarnitine [endoplasmic reticulum] + L-carnitine [cytosol] <=> hexacosenoylcarnitine [cytosol] + L-carnitine [endoplasmic reticulum]
   Genes: SLC22A5

115. MAR02918, EC 2.3.1.21
   CoA + hexacosenoylcarnitine <=> hexacosenoyl-CoA + L-carnitine  (cytosol)
   Genes: CPT1A or CPT1C or CPT1B

116. MAR02921, EC 2.3.1.21
   (9Z,12Z,15Z,18Z,21Z)-tetracosapentaenoyl-CoA + L-carnitine <=> (9Z,12Z,15Z,18Z,21Z)-tetracosapentaenoylcarnitine + CoA  (cytosol)
   Genes: CPT1A or CPT1C or CPT1B

117. MAR02922
   (9Z,12Z,15Z,18Z,21Z)-tetracosapentaenoylcarnitine [cytosol] + L-carnitine [endoplasmic reticulum] <=> (9Z,12Z,15Z,18Z,21Z)-tetracosapentaenoylcarnitine [endoplasmic reticulum] + L-carnitine [cytosol]
   Genes: SLC22A5

118. MAR02923, EC 2.3.1.7
   (9Z,12Z,15Z,18Z,21Z)-tetracosapentaenoyl-CoA + L-carnitine <=> (9Z,12Z,15Z,18Z,21Z)-tetracosapentaenoylcarnitine + CoA  (endoplasmic reticulum)
   Genes: CRAT

119. MAR02924, EC 2.3.1.21
   (9Z,12Z,15Z,18Z)-tetracosatetraenoyl-CoA + L-carnitine <=> (9Z,12Z,15Z,18Z)-tetracosatetraenoylcarnitine + CoA  (cytosol)
   Genes: CPT1A or CPT1C or CPT1B

120. MAR02925
   (9Z,12Z,15Z,18Z)-tetracosatetraenoylcarnitine [cytosol] + L-carnitine [endoplasmic reticulum] <=> (9Z,12Z,15Z,18Z)-tetracosatetraenoylcarnitine [endoplasmic reticulum] + L-carnitine [cytosol]
   Genes: SLC22A5

121. MAR02926, EC 2.3.1.7
   (9Z,12Z,15Z,18Z)-tetracosatetraenoyl-CoA + L-carnitine <=> (9Z,12Z,15Z,18Z)-tetracosatetraenoylcarnitine + CoA  (endoplasmic reticulum)
   Genes: CRAT

122. MAR02927, EC 2.3.1.21
   (6Z,9Z,12Z,15Z,18Z)-tetracosapentaenoyl-CoA + L-carnitine <=> (6Z,9Z,12Z,15Z,18Z)-tetracosapentaenoylcarnitine + CoA  (cytosol)
   Genes: CPT1A or CPT1C or CPT1B

123. MAR02928
   (6Z,9Z,12Z,15Z,18Z)-tetracosapentaenoylcarnitine [cytosol] + L-carnitine [endoplasmic reticulum] <=> (6Z,9Z,12Z,15Z,18Z)-tetracosapentaenoylcarnitine [endoplasmic reticulum] + L-carnitine [cytosol]
   Genes: SLC22A5

124. MAR02929, EC 2.3.1.7
   (6Z,9Z,12Z,15Z,18Z)-tetracosapentaenoyl-CoA + L-carnitine <=> (6Z,9Z,12Z,15Z,18Z)-tetracosapentaenoylcarnitine + CoA  (endoplasmic reticulum)
   Genes: CRAT

125. MAR02930, EC 2.3.1.21
   (6Z,9Z,12Z,15Z,18Z,21Z)-tetracosahexaenoyl-CoA + L-carnitine <=> (6Z,9Z,12Z,15Z,18Z,21Z)-tetracosahexaenoylcarnitine + CoA  (cytosol)
   Genes: CPT1A or CPT1C or CPT1B

126. MAR02931
   (6Z,9Z,12Z,15Z,18Z,21Z)-tetracosahexaenoylcarnitine [cytosol] + L-carnitine [endoplasmic reticulum] <=> (6Z,9Z,12Z,15Z,18Z,21Z)-tetracosahexaenoylcarnitine [endoplasmic reticulum] + L-carnitine [cytosol]
   Genes: SLC22A5

127. MAR02932, EC 2.3.1.7
   (6Z,9Z,12Z,15Z,18Z,21Z)-tetracosahexaenoyl-CoA + L-carnitine <=> (6Z,9Z,12Z,15Z,18Z,21Z)-tetracosahexaenoylcarnitine + CoA  (endoplasmic reticulum)
   Genes: CRAT

128. MAR02920, EC 2.3.1.7
   CoA + hexacosenoylcarnitine <=> hexacosenoyl-CoA + L-carnitine  (endoplasmic reticulum)
   Genes: CRAT

129. MAR02852, EC 2.3.1.7
   CoA + docosanoylcarnitine => docosanoyl-CoA + L-carnitine  (endoplasmic reticulum)
   Genes: CRAT Closed in the default model.

130. MAR02886, EC 2.3.1.7
   CoA + gamma-linolenoylcarnitine => gamma-linolenoyl-CoA + L-carnitine  (endoplasmic reticulum)
   Genes: CRAT Closed in the default model.

131. MAR02890, EC 2.3.1.7
   CoA + eicosatrienoylcarnitine => dihomo-gamma-linolenoyl-CoA + L-carnitine  (endoplasmic reticulum)
   Genes: CRAT Closed in the default model.

Genes: SLC22A5, CRAT, SLC25A20, SLC25A29, CPT1A, CPT1C, CPT1B